Alternate Carbon Metabolism in an organism or community that the file does not name
Subsystem of C1R06 (sirno/niche_expansion_data), a genome-scale metabolic model of an organism or community that the file does not name. It holds 99 reactions and 92 genes.
The model file names no subsystems; reactions are grouped by the subsystem or pathway that their identifiers have in BiGG, VMH, KEGG or MetaCyc, so a group may be only a fragment of its pathway.

reaction | equation | compartment | EC | gene rule | PMID
2hh24dd hydratase | H2O + 2-Hydroxyhepta-2-4-dienedioate → 2,4-Dihydroxyhept-2-enedioate | cytosol | - | SEED_fig_6666666_304724_peg_1785 | -
2,4-dihydroxyhept-2-ene-1,7-dioic acid aldolase | 2,4-Dihydroxyhept-2-enedioate → Pyruvate + Succinic semialdehyde | cytosol | 4.1.2.52 | SEED_fig_6666666_304724_peg_1784 | -
Methylisocitrate lyase | Methylisocitrate ⇌ Pyruvate + Succinate | cytosol | 4.1.3.30 | SEED_fig_6666666_304724_peg_3831 | -
3-oxoacid CoA-transferase (Succinyl-CoA: 3-methylbutanoate) | Succinyl-CoA + 3-Methylbutanoic acid ⇌ Succinate + Isovaleryl-CoA | cytosol | - | - | -
4-methyl-2-oxopentaoate dehydrogenase (ferredoxin) | 4-Methyl-2-oxopentanoate + CoA + Ferredoxin (oxidized form 4:2) ⇌ CO2 + H+ + Isovaleryl-CoA + Ferredoxin (reduced form 4:2) | cytosol | - | - | -
Propanoyl-CoA: succinate CoA-transferase | Propanoyl-CoA + Succinate → Propionate (n-C3:0) + Succinyl-CoA | cytosol | 2.8.3.1 | SEED_fig_6666666_304724_peg_3278 | -
Acetate-CoA ligase (ADP-forming) | ATP + CoA + Propionate (n-C3:0) → ADP + Phosphate + Propanoyl-CoA | cytosol | 6.2.1.13 | SEED_fig_6666666_304724_peg_3916 | -
2-methylcitrate synthase | H2O + Oxaloacetate + Propanoyl-CoA → 2-Methylcitrate + CoA + H+ | cytosol | 2.3.3.5 | SEED_fig_6666666_304724_peg_3832 | -
2-methylcitrate dehydratase | 2-Methylcitrate → Cis-2-Methylaconitate + H2O | cytosol | 4.2.1.79 | - | -
2-methylisocitrate dehydratase | Cis-2-Methylaconitate + H2O ⇌ Methylisocitrate | cytosol | 4.2.1.99 | SEED_fig_6666666_304724_peg_1690 or SEED_fig_6666666_304724_peg_1693 or SEED_fig_6666666_304724_peg_3833 | -
Phosphate acetyltransferase | Phosphate + Propanoyl-CoA → CoA + Propanoyl phosphate | cytosol | 2.3.1.8 | SEED_fig_6666666_304724_peg_315 | -
Propionate kinase | ADP + Propanoyl phosphate ⇌ ATP + Propionate (n-C3:0) | cytosol | 2.7.2.15 | SEED_fig_6666666_304724_peg_3179 | -
Methylmalonyl-CoA mutase | Succinyl-CoA → (R)-Methylmalonyl-CoA | cytosol | 5.4.99.2 | - | -
Methylmalonyl-CoA epimerase | (R)-Methylmalonyl-CoA ⇌ (S)-Methylmalonyl-CoA | cytosol | 5.1.99.1 | SEED_fig_6666666_304724_peg_3768 | -
3-(3-hydroxy-phenyl)propionate hydroxylase | 3-(3-hydroxy-phenyl)propionate + H+ + NADH + O2 → 3-(2,3-Dihydroxyphenyl)propanoate + H2O + NAD+ | cytosol | 1.14.13.127 | SEED_fig_6666666_304724_peg_269 | -
2,3-dihydroxypheylpropionate 1,2-dioxygenase | 3-(2,3-Dihydroxyphenyl)propanoate + O2 → H+ + 2-Hydroxy-6-oxonona-2,4-diene-1,9-dioate | cytosol | 1.13.11.16 | - | -
2-hydroxy-6-ketonona-2,4-dienedioic acid hydrolase | H2O + 2-Hydroxy-6-oxonona-2,4-diene-1,9-dioate → H+ + 2-Oxopent-4-enoate + Succinate | cytosol | 3.7.1.14 | SEED_fig_6666666_304724_peg_2512 | -
2-oxopent-4-enoate hydratase | H2O + 2-Oxopent-4-enoate → 4-Hydroxy-2-oxopentanoate | cytosol | 4.2.1.80 | SEED_fig_6666666_304724_peg_1785 | -
4-hydroxy-2-oxopentanoate aldolase | 4-Hydroxy-2-oxopentanoate → Acetaldehyde + Pyruvate | cytosol | 4.1.3.39 | SEED_fig_6666666_304724_peg_441 | -
Aldehyde dehydrogenase (acetaldehyde, NAD) | Acetaldehyde + H2O + NAD+ → Acetate + 2 H+ + NADH | cytosol | 1.2.1.5 | SEED_fig_6666666_304724_peg_1364 or SEED_fig_6666666_304724_peg_260 or SEED_fig_6666666_304724_peg_3452 or SEED_fig_6666666_304724_peg_3479 or SEED_fig_6666666_304724_peg_3496 or SEED_fig_6666666_304724_peg_51 or SEED_fig_6666666_304724_peg_677 | -
Aldehyde dehydrogenase (acetaldehyde, NADP) | Acetaldehyde + H2O + NADP+ → Acetate + 2 H+ + NADPH | cytosol | 1.2.1.5 | SEED_fig_6666666_304724_peg_3496 | -
5-dehydro-D-gluconate reductase | 5-Dehydro-D-gluconate + H+ + NADPH ⇌ D-Gluconate + NADP+ | cytosol | 1.1.1.69 | SEED_fig_6666666_304724_peg_429 | -
Arabinose-5-phosphate isomerase | D-Ribulose 5-phosphate ⇌ D-Arabinose 5-phosphate | cytosol | 5.3.1.13 | SEED_fig_6666666_304724_peg_2902 or SEED_fig_6666666_304724_peg_447 | -
Arbutin 6-phosphate glucohydrolase | Arbutin 6-phosphate + H2O → D-Glucose 6-phosphate + Hydroquinone | cytosol | 3.2.1.86 | - | -
Phosphoglucomutase | D-Glucose 1-phosphate ⇌ D-Glucose 6-phosphate | cytosol | 5.4.2.5 | - | -
N-acetylmuramate 6-phosphate hydrolase | N-acetylmuramate 6-phosphate + H2O → N-Acetyl-D-glucosamine 6-phosphate + D-Lactate | cytosol | 4.2.1.126 | - | -
N-acetylglucosamine-6-phosphate deacetylase | N-Acetyl-D-glucosamine 6-phosphate + H2O → Acetate + D-Glucosamine 6-phosphate | cytosol | 3.5.1.25 | - | -
N-acetylmannosamine 6-phosphate epimerase | N-Acetyl-D-mannosamine 6-phosphate ⇌ N-Acetyl-D-glucosamine 6-phosphate | cytosol | 5.1.3.9 | - | -
Alcohol dehydrogenase (methanol) | Methanol + NAD+ ⇌ Formaldehyde + H+ + NADH | cytosol | 1.1.1.244 | SEED_fig_6666666_304724_peg_1792 | -
Alcohol dehydrogenase (glycerol) | D-Glyceraldehyde + H+ + NADH ⇌ Glycerol + NAD+ | cytosol | 1.1.1.72 | SEED_fig_6666666_304724_peg_1763 or SEED_fig_6666666_304724_peg_212 or SEED_fig_6666666_304724_peg_2522 | -
Glycerol kinase | ATP + Glycerol → ADP + Glycerol 3-phosphate + H+ | cytosol | 2.7.1.30 | SEED_fig_6666666_304724_peg_2134 | -
Glycerol-3-phosphate dehydrogenase (NADP) | Glycerol 3-phosphate + NADP+ ⇌ Dihydroxyacetone phosphate + H+ + NADPH | cytosol | 1.1.1.94 | SEED_fig_6666666_304724_peg_1624 | -
Rhamnulose-1-phosphate aldolase | L-Rhamnulose 1-phosphate ⇌ Dihydroxyacetone phosphate + L-Lactaldehyde | cytosol | 4.1.2.19 | - | -
Tagatose-bisphosphate aldolase | D-Tagatose 1,6-biphosphate ⇌ Dihydroxyacetone phosphate + Glyceraldehyde 3-phosphate | cytosol | 4.1.2.40 | - | -
Lactaldehyde dehydrogenase | H2O + L-Lactaldehyde + NAD+ → 2 H+ + L-Lactate + NADH | cytosol | 1.2.1.22 | SEED_fig_6666666_304724_peg_1364 or SEED_fig_6666666_304724_peg_3452 | -
Lacaldehyde reductase (S-propane-1,2-diol forming) | H+ + L-Lactaldehyde + NADH ⇌ (S)-Propane-1,2-diol + NAD+ | cytosol | 1.1.1.77 | SEED_fig_6666666_304724_peg_3586 | -
Alcohol dehydrogenase (butanol) | NAD+ + Butanol ⇌ Butanal + H+ + NADH | cytosol | 1.1.1, 1.1.1.- | SEED_fig_6666666_304724_peg_1763 or SEED_fig_6666666_304724_peg_1792 | -
Aldehyde dehydrogenase (butanal, NAD) | Butanal + H2O + NAD+ → Butyrate (n-C4:0) + 2 H+ + NADH | cytosol | - | SEED_fig_6666666_304724_peg_3452 | -
Acetyl-CoA:butyrate-CoA transferase | Acetyl-CoA + Butyrate (n-C4:0) → Acetate + Butanoyl-CoA | cytosol | 2.8.3.8 | SEED_fig_6666666_304724_peg_1679 | -
Fatty acid oxidation (Butanoyl-CoA ) | Butanoyl-CoA + FAD + H2O + NAD+ → Acetoacetyl-CoA + FADH2 + H+ + NADH | cytosol | - | SEED_fig_6666666_304724_peg_1136 | -
Aldehyde dehydrogenase (phenylacetaldehyde, NAD) | H2O + NAD+ + Phenylacetaldehyde ⇌ 2 H+ + NADH + Phenylacetic acid | cytosol | 1.2.1.5 | SEED_fig_6666666_304724_peg_2076 or SEED_fig_6666666_304724_peg_260 or SEED_fig_6666666_304724_peg_3452 | -
Phenylacetate-CoA ligase | ATP + CoA + Phenylacetic acid → AMP + Phenylacetyl-CoA + Diphosphate | cytosol | 6.2.1.30 | SEED_fig_6666666_304724_peg_686 | -
Ring 1,2-phenylacetyl-CoA epoxidase (NADPH) | H+ + NADPH + O2 + Phenylacetyl-CoA → H2O + NADP+ + Ring 1,2-epoxyphenylacetyl-CoA | cytosol | - | (SEED_fig_6666666_304724_peg_2854 and SEED_fig_6666666_304724_peg_682 and SEED_fig_6666666_304724_peg_683 and SEED_fig_6666666_304724_peg_684) or (SEED_fig_6666666_304724_peg_2600 and SEED_fig_6666666_304724_peg_682 and SEED_fig_6666666_304724_peg_683 and SEED_fig_6666666_304724_peg_684 and SEED_fig_6666666_304724_peg_685) or (SEED_fig_6666666_304724_peg_2854 and SEED_fig_6666666_304724_peg_682 and SEED_fig_6666666_304724_peg_683 and SEED_fig_6666666_304724_peg_684 and SEED_fig_6666666_304724_peg_685) | -
Ring 1,2-epoxyphenylacetyl-CoA isomerase (oxepin-CoA forming) | Ring 1,2-epoxyphenylacetyl-CoA ⇌ 2-oxepin-2(3H)-ylideneacetyl-CoA | cytosol | - | SEED_fig_6666666_304724_peg_1047 or SEED_fig_6666666_304724_peg_280 | -
Oxepin-CoA hydrolase/ 3-oxo-5,6-dehydrosuberyl-CoA semialdehyde dehydrogenase (NADP+) | 2-oxepin-2(3H)-ylideneacetyl-CoA + 2 H2O + NADP+ → 3-oxo-5,6-dehydrosuberyl-CoA + 2 H+ + NADPH | cytosol | - | SEED_fig_6666666_304724_peg_1172 | -
3-oxo-5,6-dehydrosuberyl-CoA thiolase | 3-oxo-5,6-dehydrosuberyl-CoA + CoA → 2,3-dehydroadipyl-CoA + Acetyl-CoA | cytosol | 2.3.1.223 | (SEED_fig_6666666_304724_peg_1047 and SEED_fig_6666666_304724_peg_687) or (SEED_fig_6666666_304724_peg_280 and SEED_fig_6666666_304724_peg_687) | -
2,3-dehydroadipyl-CoA hydratase | 2,3-dehydroadipyl-CoA + H2O ⇌ (3S)-3-Hydroxyadipyl-CoA | cytosol | 4.2.1.17 | SEED_fig_6666666_304724_peg_1048 or SEED_fig_6666666_304724_peg_1136 or SEED_fig_6666666_304724_peg_1809 | -
3-hydroxyadipyl-CoA dehydrogenase (NAD+) | (3S)-3-Hydroxyadipyl-CoA + NAD+ ⇌ H+ + NADH + 3-Oxoadipyl-CoA | cytosol | 1.1.1.35 | SEED_fig_6666666_304724_peg_338 | -
Acetyl-CoA:hexanoate-CoA transferase | Acetyl-CoA + Hexanoate (n-C6:0) → Acetate + Hexanoyl-CoA (n-C6:0CoA) | cytosol | 2.8.3.8 | SEED_fig_6666666_304724_peg_1679 | -
Aldehyde dehydrogenase (propanal, NADP) | H2O + NADP+ + Propanal → 2 H+ + NADPH + Propionate (n-C3:0) | cytosol | - | SEED_fig_6666666_304724_peg_3496 | -
L-fucose isomerase | D Arabinose ⇌ D-Ribulose | cytosol | 5.3.1.3 | SEED_fig_6666666_304724_peg_3966 | -
L-arabinose isomerase | L-Arabinose ⇌ L-Ribulose | cytosol | 5.3.1.4 | - | -
L-ribulokinase (L-ribulose) | ATP + L-Ribulose → ADP + H+ + L-Ribulose 5-phosphate | cytosol | 2.7.1.16 | - | -
L-ribulose-phosphate 4-epimerase | L-Ribulose 5-phosphate ⇌ D-Xylulose 5-phosphate | cytosol | 5.1.3.4 | SEED_fig_6666666_304724_peg_2930 or SEED_fig_6666666_304724_peg_981 | -
6-phospho-beta-glucosidase | H2O + 6pgg c → D-Glucose 6-phosphate + D-Glucose | cytosol | - | - | -
Xylose isomerase | D-Glucose ⇌ D-Fructose | cytosol | 5.3.1.5 | - | -
Hexokinase (D-fructose:ATP) | ATP + D-Fructose → ADP + D-Fructose 6-phosphate + H+ | cytosol | 2.7.1.4 | - | -
Mannitol-1-phosphate 5-dehydrogenase | D-Mannitol 1-phosphate + NAD+ ⇌ D-Fructose 6-phosphate + H+ + NADH | cytosol | 1.1.1.17 | - | -
Sorbitol-6-phosphate dehydrogenase | NAD+ + D-Sorbitol 6-phosphate ⇌ D-Fructose 6-phosphate + H+ + NADH | cytosol | 1.1.1.140 | - | -
3,5-cyclic-nucleotide phosphodiesterase | H2O + Cyclic diguanosine monophosphate → H+ + 5-Phosphoguanylyl(3->5)guanosine | cytosol | - | SEED_fig_6666666_304724_peg_1143 or SEED_fig_6666666_304724_peg_1751 or SEED_fig_6666666_304724_peg_2202 or SEED_fig_6666666_304724_peg_2377 or SEED_fig_6666666_304724_peg_2413 or SEED_fig_6666666_304724_peg_2688 or SEED_fig_6666666_304724_peg_3402 or SEED_fig_6666666_304724_peg_3528 or SEED_fig_6666666_304724_peg_3640 or SEED_fig_6666666_304724_peg_47 or SEED_fig_6666666_304724_peg_973 | -
Dihydroxyacetone phosphotransferase | Dihydroxyacetone + Phosphoenolpyruvate → Dihydroxyacetone phosphate + Pyruvate | cytosol | 2.7.1.121 | SEED_fig_6666666_304724_peg_1510 and SEED_fig_6666666_304724_peg_2911 | -
Beta-fructofuranosidase | H2O + Sucrose 6-phosphate → D-Fructose + D-Glucose 6-phosphate | cytosol | 3.2.1.26 | - | -
Formyl-CoA Transferase | Formyl-CoA + Oxalate ⇌ Formate + Oxalyl-CoA | cytosol | 2.8.3.16 | SEED_fig_6666666_304724_peg_3325 | -
Fructose-1-phosphate kinase | ATP + D-Fructose 1-phosphate → ADP + D-Fructose 1,6-bisphosphate + H+ | cytosol | 2.7.1.56 | - | -
Glycerol-2-phosphate phosphatase | Glycerol 2-phosphate + H2O → Glycerol + Phosphate | cytosol | 3.1.3.19 | SEED_fig_6666666_304724_peg_103 or SEED_fig_6666666_304724_peg_231 | -
Galactitol-1-phosphate dehydrogenase | Galactitol 1-phosphate + NAD+ ⇌ H+ + NADH + D-Tagatose 6-phosphate | cytosol | 1.1.1.251, 1.1.1. | - | -
Phosphofructokinase | ATP + D-Tagatose 6-phosphate → ADP + H+ + D-Tagatose 1,6-biphosphate | cytosol | 2.7.1.56 | SEED_fig_6666666_304724_peg_626 | -
Hydroxypyruvate isomerase | Hydroxypyruvate ⇌ 2-Hydroxy-3-oxopropanoate | cytosol | 5.3.1.22 | SEED_fig_6666666_304724_peg_1085 | -
Tartronate semialdehyde reductase | 2-Hydroxy-3-oxopropanoate + H+ + NADH ⇌ (R)-Glycerate + NAD+ | cytosol | 1.1.1.60 | SEED_fig_6666666_304724_peg_1086 | -
Hydroxypyruvate reductase (NADH) | H+ + Hydroxypyruvate + NADH → (R)-Glycerate + NAD+ | cytosol | 1.1.1.81 | SEED_fig_6666666_304724_peg_1354 or SEED_fig_6666666_304724_peg_3570 or SEED_fig_6666666_304724_peg_902 or SEED_fig_6666666_304724_peg_986 | -
Hydroxypyruvate reductase (NADPH) | H+ + Hydroxypyruvate + NADPH → (R)-Glycerate + NADP+ | cytosol | 1.1.1.81 | SEED_fig_6666666_304724_peg_3570 or SEED_fig_6666666_304724_peg_986 | -
B-galactosidase | H2O + Lactose → D-Galactose + D-Glucose | cytosol | 3.2.1.23 | SEED_fig_6666666_304724_peg_3198 | -
Galactokinase | ATP + D-Galactose ⇌ ADP + Alpha-D-Galactose 1-phosphate + H+ | cytosol | 2.7.1.6 | - | -
UDPglucose--hexose-1-phosphate uridylyltransferase | Alpha-D-Galactose 1-phosphate + UDPglucose ⇌ D-Glucose 1-phosphate + UDPgalactose | cytosol | 2.7.7.12 | - | -
UDPglucose 4-epimerase | UDPglucose ⇌ UDPgalactose | cytosol | 5.1.3.2 | SEED_fig_6666666_304724_peg_1370 or SEED_fig_6666666_304724_peg_3713 | -
B-galactosidase | H2O + Lactose → D-Galactose + D-Glucose | periplasm | 3.2.1.23 | - | -
Maltodextrin glucosidase (maltoheptaose) | H2O + Maltoheptaose → D-Glucose + Maltohexaose | cytosol | 3.2.1.20 | - | -
Maltodextrin glucosidase (maltohexaose) | H2O + Maltohexaose → D-Glucose + Maltopentaose | cytosol | 3.2.1.20 | - | -
Maltodextrin glucosidase (maltopentaose) | H2O + Maltopentaose → D-Glucose + Maltotetraose | cytosol | 3.2.1.74 | - | -
Maltodextrin glucosidase (maltotetraose) | H2O + Maltotetraose → D-Glucose + Maltotriose | cytosol | - | - | -
Maltodextrin glucosidase (maltotriose) | H2O + Maltotriose → D-Glucose + Maltose | cytosol | 3.2.1.20 | - | -
Maltose trehalose isomerase | Trehalose ⇌ Maltose | cytosol | 5.4.99.16 | SEED_fig_6666666_304724_peg_2562 | -
2-Oxobutanoate formate lyase | 2-Oxobutanoate + CoA → Formate + Propanoyl-CoA | cytosol | 2.3.1.54 | SEED_fig_6666666_304724_peg_159 | -
Phosphoglycolate phosphatase | 2-Phosphoglycolate + H2O → Glycolate + Phosphate | cytosol | 3.1.3.18 | SEED_fig_6666666_304724_peg_1166 or SEED_fig_6666666_304724_peg_479 or SEED_fig_6666666_304724_peg_720 | -
Glycolate oxidase | Glycolate + Ubiquinone-8 → Glyoxylate + Ubiquinol-8 | cytosol | - | SEED_fig_6666666_304724_peg_3474 or (SEED_fig_6666666_304724_peg_3474 and SEED_fig_6666666_304724_peg_3475) or (SEED_fig_6666666_304724_peg_3474 and SEED_fig_6666666_304724_peg_3475 and SEED_fig_6666666_304724_peg_3476) | -
Glycolate oxidase | Glycolate + Menaquinone 8 → Glyoxylate + Menaquinol 8 | cytosol | - | SEED_fig_6666666_304724_peg_1041 or SEED_fig_6666666_304724_peg_3474 or (SEED_fig_6666666_304724_peg_3474 and SEED_fig_6666666_304724_peg_3475) or (SEED_fig_6666666_304724_peg_3474 and SEED_fig_6666666_304724_peg_3475 and SEED_fig_6666666_304724_peg_3476) | -
Glycolate oxidase | 2-Demethylmenaquinone 8 + Glycolate → 2-Demethylmenaquinol 8 + Glyoxylate | cytosol | - | SEED_fig_6666666_304724_peg_3474 or (SEED_fig_6666666_304724_peg_3474 and SEED_fig_6666666_304724_peg_3475) or (SEED_fig_6666666_304724_peg_3474 and SEED_fig_6666666_304724_peg_3475 and SEED_fig_6666666_304724_peg_3476) | -
Phosphomannomutase | D-Mannose 1-phosphate ⇌ D-Mannose 6-phosphate | cytosol | 5.4.2.8 | SEED_fig_6666666_304724_peg_1978 or SEED_fig_6666666_304724_peg_608 | -
Mannose 6-phosphate phosphatase | H2O + D-Mannose 6-phosphate → D-Mannose + Phosphate | cytosol | - | SEED_fig_6666666_304724_peg_213 | -
Hexokinase (D-mannose:ATP) | ATP + D-Mannose → ADP + H+ + D-Mannose 6-phosphate | cytosol | 2.7.1.7 | - | -
L-rhamnose isomerase | L-Rhamnose ⇌ L-Rhamnulose | cytosol | 5.3.1.14 | - | -
Rhamnulokinase | ATP + L-Rhamnulose → ADP + H+ + L-Rhamnulose 1-phosphate | cytosol | 2.7.1.5 | - | -
Sucrose hydrolyzing enzyme | H2O + Sucrose → D-Fructose + D-Glucose | cytosol | 3.2.1.48 | - | -
Xylose isomerase | D-Xylose ⇌ D-Xylulose | cytosol | 5.3.1.5 | - | -
Xylulokinase | ATP + D-Xylulose → ADP + H+ + D-Xylulose 5-phosphate | cytosol | 2.7.1.17 | - | -
Gamma-glutamyl-gamma aminobutyric acid dehydrogenase | Gamma-glutamyl-gamma-butyraldehyde + H2O + NADP+ ⇌ Gamma-glutamyl-gamma aminobutyric acid + 2 H+ + NADPH | cytosol | 1.2.1.- | SEED_fig_6666666_304724_peg_1364 or SEED_fig_6666666_304724_peg_51 | -
Gamma-glutamyl-gamma-aminobutyric acid hydrolase | Gamma-glutamyl-gamma aminobutyric acid + H2O → 4-Aminobutanoate + L-Glutamate | cytosol | 3.5.1.94 | - | -
Gamma glutamyl putrescine synthase | ATP + L-Glutamate + Putrescine → ADP + Gamma-glutamyl-putrescine + H+ + Phosphate | cytosol | 6.3.1.11 | SEED_fig_6666666_304724_peg_66 | -
Gamma glutamyl putrescine oxidase | Gamma-glutamyl-putrescine + H2O + O2 → Gamma-glutamyl-gamma-butyraldehyde + Hydrogen peroxide + Ammonium | cytosol | - | SEED_fig_6666666_304724_peg_3655 | -